One subsystem of Path2Models BMID000000142201, a genome-scale metabolic model of Thioflavicoccus mobilis 8321: 7 reactions and 9 genes.
The model assigns no subsystems; reactions are grouped by the KEGG pathway of their KEGG reaction, so a group may be only a fragment of its pathway. Arrows are two-way because the pipeline did not curate directions.

1. L-Alanine:NAD+ oxidoreductase (deaminating), EC 1.4.1.1
   H2O + L-alanine zwitterion + NAD(+) <=> H(+) + NADH(2-) + NH4(+) + pyruvate  (intracellular)
   Genes: Thimo_3040 or Thimo_2218

2. L-glutamate:NAD+ oxidoreductase (deaminating), EC 1.4.1.2, 1.4.1.3, 1.4.1.4
   H2O + NAD(+) + L-glutamate <=> H(+) + NADH(2-) + NH4(+) + 2-oxoglutarate  (intracellular)
   Genes: Thimo_0090 or Thimo_0091 or Thimo_1818

3. acetyl-CoA:phosphate acetyltransferase, EC 2.3.1.8
   CoA + acetyl phosphate(2-) <=> acetyl-CoA(4-) + phosphate  (intracellular)
   Genes: Thimo_1933

4. 3-Sulfo-L-alanine carboxy-lyase (taurine-forming), EC 4.1.1.-, 4.1.1.15, 4.1.1.29
   H(+) + L-cysteate(1-) <=> CO(2) + taurine  (intracellular)
   Genes: Thimo_1405

5. 3-Sulfino-L-alanine carboxy-lyase, EC 4.1.1.15, 4.1.1.29
   H(+) + 3-sulfino-L-alanine <=> CO(2) + hypotaurine zwitterion  (intracellular)
   Genes: Thimo_1405

6. (5-L-glutamyl)-peptide:taurine 5-glutamyltransferase, EC 2.3.2.2
   taurine + (5-L-Glutamyl)-peptide <=> a peptide + 5-Glutamyl-taurine  (intracellular)
   Genes: Thimo_2580

7. ATP:acetate phosphotransferase, EC 2.7.2.1, 2.7.2.15
   acetyl phosphate(2-) + ADP <=> acetate + ATP  (intracellular)
   Genes: Thimo_1934

Genes: Thimo_3040, Thimo_2218, Thimo_1933, Thimo_1405, Thimo_2580, Thimo_1934, Thimo_0090, Thimo_0091, Thimo_1818

Subsystem: Taurine and hypotaurine metabolism